Lactobacillus paracasei subsp. paracasei Lpp226 (Tjmoutinho/Lactobacillus): Ascorbate and aldarate metabolism
Organism: Lacticaseibacillus paracasei subsp. paracasei Lpp226
3 reactions and 4 genes.
The model file names no subsystems; reactions are grouped by the subsystem or pathway that their identifiers have in BiGG, VMH, KEGG or MetaCyc, so a group may be only a fragment of its pathway.

1. galactarate hydro-lyase (5-dehydro-4-deoxy-D-glucarate-forming), EC 4.2.1.42
   D-Mucic acid => H2O + 5-Dehydro-4-deoxy-D-glucarate  (cytosol)
   Genes: 1256226_._3_._peg_._2953 or 1256226_._3_._peg_._424

2. L-ascorbate 6-phosphate lactonase, EC 3.1.1.-
   H2O + L-Ascorbate 6-phosphate => 3-keto-L-gulonate-6-phosphate  (cytosol)
   Genes: 1256226_._3_._peg_._2909

3. rxn07493, EC 2.7.7.-, 2.7.7.69
   Phosphate + H+ + GDP-L-galactose <=> GDP + L-Galactose 1-phosphate  (cytosol)
   Genes: 1256226_._3_._peg_._847